# Phosphonate and phosphinate metabolism - Bacillus cereus FRI-35
KEGG pathway bcer00440
Organism: Bacillus cereus FRI-35 (Prokaryotes > Bacteria > Bacilli > Bacillus)
Projected from a reference pathway through KEGG orthologs, so not all of it need apply to this organism.
Class: Metabolism > Metabolism of other amino acids

[Reactions]
- Phosphonoacetaldehyde => Acetaldehyde. Phosphonoacetaldehyde + H2O <=> Acetaldehyde + Orthophosphate (R00747, EC 3.11.1.1). Catalysed by phosphonoacetaldehyde hydrolase: BCK_01760.
- 2-Aminoethylphosphonate => Phosphonoacetaldehyde. 2-Aminoethylphosphonate + Pyruvate <=> Phosphonoacetaldehyde + L-Alanine (R04152, EC 2.6.1.37). Catalysed by 2-aminoethylphosphonate-pyruvate transaminase: BCK_01755.
